Phenylalanine metabolism in Salmonella enterica subsp enterica serovar Enteritidis str 77 1427
Subsystem of AGORA2 Salmonella enterica subsp enterica serovar Enteritidis str 77 1427, a genome-scale metabolic model of Salmonella enterica subsp enterica serovar Enteritidis str 77 1427, version 2.01. It holds 11 reactions and 21 genes.

1. 3-deoxy-D-arabino-heptulosonate 7-phosphate synthetase (DDPA), EC 4.1.2.15
   D-Erythrose 4-phosphate + H2O + Phosphoenolpyruvate => 2-Dehydro-3-deoxy-D-arabino-heptonate 7-phosphate + phosphate  (cytosol)
   Genes: unknown gene and (SEEE1427_RS11395 or SEEE1427_RS20945 or SEEE1427_RS16540) and unknown gene

2. 3-dehydroquinate synthase (DHQS), EC 4.2.3.4
   2-Dehydro-3-deoxy-D-arabino-heptonate 7-phosphate => 3-Dehydroquinate + phosphate  (cytosol)
   Genes: SEEE1427_RS02305

3. 3-dehydroquinate dehydratase, irreversible (DHQTi), EC 4.2.1.10
   3-Dehydroquinate => 3-Dehydroshikimate + H2O  (cytosol)
   Genes: SEEE1427_RS16485

4. shikimate dehydrogenase (SHK3Dr), EC 1.1.1.25
   3-Dehydroshikimate + H+ + NADPH <=> NADP+ + Shikimate  (cytosol)
   Genes: SEEE1427_RS01885 or SEEE1427_RS16480 or SEEE1427_RS04135

5. shikimate kinase (SHKK), EC 2.7.1.71
   ATP + Shikimate => ADP + H+ + Shikimate 5-phosphate  (cytosol)
   Genes: 926034.3.3654_3.peg or 926034.3.3715_1.peg

6. 3-phosphoshikimate 1-carboxyvinyltransferase (PSCVT), EC 2.5.1.19
   Phosphoenolpyruvate + Shikimate 5-phosphate <=> 5-O-(1-Carboxyvinyl)-3-phosphoshikimate + phosphate  (cytosol)
   Genes: 926034.3.1931_6.peg

7. chorismate synthase (CHORS), EC 4.2.3.5
   5-O-(1-Carboxyvinyl)-3-phosphoshikimate => chorismate + phosphate  (cytosol)
   Genes: 926034.3.821.peg

8. chorismate mutase (CHORM), EC 5.4.99.5
   chorismate => Prephenate  (cytosol)
   Genes: 926034.3.1583_10_13.peg or 926034.3.1585_10_23.peg

9. L-arogenate:2-oxoglutarate aminotransferase (LARGNAT), EC 2.6.1.57
   L-Arogenate + Oxaloacetate <=> L-aspartate + Prephenate  (cytosol)
   Genes: 926034.3.1066_20.peg or 926034.3.1692_21.peg or 926034.3.1807_16.peg or 926034.3.1951_21.peg or 926034.3.2552_21.peg or 926034.3.2596_21.peg or 926034.3.392_21.peg

10. prephenate dehydratase (PPNDH), EC 4.2.1.51
   H+ + Prephenate => CO2 + H2O + keto-phenylpyruvate  (cytosol)
   Genes: 926034.3.1583_10_13.peg

11. Phenylalanine Transaminase (PHETA1), EC 2.6.1.1, 2.6.1.42, 2.6.1.5, 2.6.1.57, 2.6.1.58, 2.6.1.9
   2-Oxoglutarate + L-phenylalanine <=> L-glutamate + keto-phenylpyruvate  (cytosol)
   Genes: 926034.3.1066_20.peg or 926034.3.1692_21.peg or 926034.3.1807_16.peg or 926034.3.1951_21.peg or 926034.3.2552_21.peg or 926034.3.2596_21.peg or 926034.3.392_21.peg

Genes: 926034.3.1583_10_13.peg, 926034.3.1585_10_23.peg, 926034.3.821.peg, SEEE1427_RS11395, SEEE1427_RS20945, SEEE1427_RS16540, SEEE1427_RS02305, SEEE1427_RS16485, 926034.3.1066_20.peg, 926034.3.1692_21.peg, 926034.3.1807_16.peg, 926034.3.1951_21.peg, 926034.3.2552_21.peg, 926034.3.2596_21.peg, 926034.3.392_21.peg, 926034.3.1931_6.peg, SEEE1427_RS01885, SEEE1427_RS16480, SEEE1427_RS04135, 926034.3.3654_3.peg, 926034.3.3715_1.peg